Pathway: Sulfur cycle - Moellerella wisconsensis
KEGG pathway mwi01320
Organism: Moellerella wisconsensis (Prokaryotes > Bacteria > Enterobacteria > Moellerella)
Genes are placed on KEGG's reference pathway by orthology. The organism may not use every step.
Class: Pathway map

Sulfur is one of the six most common chemical elements CHNOPS that constitute living organisms. This map shows a biogeochemical cycle of sulfur compounds and how different microorganisms are responsible for chemical transformations under different environments including atmospheric, hydrospheric and lithospheric environments. Details of chemical reactions and responsible enzymes are shown in map00920 for Sulfur metabolism. Here chemical transformations are represented by KEGG modules, including sulfur reduction from elemental sulfur to hydrogen sulfide by sulfur-reducing bacteria and archaea, sulfide oxidation from hydrogen sulfide to elemental sulfur by sulfur-oxidizing phototrophs, sulfur oxidataion from thiosulfate to sulfate by sulfur-oxidizing chemotrophs, dissimilatory sulfate reduction by sulfate-reducing bacteria and archaea, and assimilatory sulfate reduction by both prokaryotes and eukaryotes excluding animals.

Assimilatory sulfate reduction, sulfate => H2S (module M00176, complete in this genome)
(1) Sulfate => Adenylyl sulfate. ATP + Sulfate <=> Diphosphate + Adenylyl sulfate (R00529, EC 2.7.7.4). Catalysed by sulfate adenylyltransferase subunit 1: cysN (MNY66_02990); sulfate adenylyltransferase subunit 2: cysD (MNY66_02985).
(2) Adenylyl sulfate => 3'-Phosphoadenylyl sulfate. ATP + Adenylyl sulfate <=> ADP + 3'-Phosphoadenylyl sulfate (R00509, EC 2.7.1.25). Catalysed by adenylylsulfate kinase: cysC (MNY66_02995).
(3) 3'-Phosphoadenylyl sulfate => Sulfite. Thioredoxin + 3'-Phosphoadenylyl sulfate <=> Thioredoxin disulfide + Sulfite + Adenosine 3',5'-bisphosphate (R02021, EC 1.8.4.8). Catalysed by phosphoadenosine phosphosulfate reductase: MNY66_02970.
(4) Sulfite => Hydrogen sulfide. Hydrogen sulfide + 3 NADP+ + 3 H2O <=> Sulfite + 3 NADPH + 3 H+ (R00858, EC 1.8.1.2). Catalysed by sulfite reductase (NADPH) flavoprotein alpha-component: cysJ (MNY66_02960); sulfite reductase (NADPH) hemoprotein beta-component: cysI (MNY66_02965).

Further reactions
* Hydrogen sulfide => L-Cysteine. O-Acetyl-L-serine + Hydrogen sulfide <=> L-Cysteine + Acetate (R00897, EC 2.5.1.47). Catalysed by cysteine synthase: cysK (MNY66_10235).
* Links Tetrathionate and Thiosulfate. Tetrathionate + 2 e- <=> 2 Thiosulfate (R10150). Catalysed by tetrathionate reductase subunit A: ttrA (MNY66_05720); tetrathionate reductase subunit B: ttrB (MNY66_05710); tetrathionate reductase subunit C: ttrC (MNY66_05715).

Modules complete in this genome
* Cysteine biosynthesis, serine => cysteine (M00021)
* Assimilatory sulfate reduction, sulfate => H2S (M00176)
